Pathway: Biosynthesis of secondary metabolites - Gordonia pseudamarae (part 2 of 3)
KEGG pathway gpd01110
Organism: Gordonia pseudamarae (Prokaryotes > Bacteria > Actinomycetota > Gordonia)
Projected from a reference pathway through KEGG orthologs, so not all of it need apply to this organism.

[Ornithine-ammonia cycle (module M00978, partly present)]
4) L-Citrulline <=> N-(L-Arginino)succinate. ATP + L-Citrulline + L-Aspartate <=> AMP + Diphosphate + N-(L-Arginino)succinate (R01954, EC 6.3.4.5). Catalysed by argininosuccinate synthase: GII33_12660.
5) N-(L-Arginino)succinate <=> L-Arginine. N-(L-Arginino)succinate <=> Fumarate + L-Arginine (R01086, EC 4.3.2.1). Catalysed by argininosuccinate lyase: argH (GII33_12655).
6) L-Arginine <=> CO2 + Ammonia. Reaction R13308. No gene is listed for this step.

[Pantothenate biosynthesis, valine/L-aspartate => pantothenate (module M00119, partly present)]
1) L-Valine <=> 3-Methyl-2-oxobutanoic acid. Reaction R01214 (GII33_13650), as in step 5 of module M00019.
2) 3-Methyl-2-oxobutanoic acid <=> 2-Dehydropantoate. 5,10-Methylenetetrahydrofolate + 3-Methyl-2-oxobutanoic acid + H2O <=> Tetrahydrofolate + 2-Dehydropantoate (R01226, EC 2.1.2.11). Catalysed by 3-methyl-2-oxobutanoate hydroxymethyltransferase: panB (GII33_13735).
3) 2-Dehydropantoate <=> (R)-Pantoate. Reaction R02472. No gene is listed for this step.
4) New starting compound: L-Aspartate <=> beta-Alanine. L-Aspartate <=> beta-Alanine + CO2 (R00489, EC 4.1.1.11). Catalysed by aspartate 1-decarboxylase: GII33_03735.
5) (R)-Pantoate + beta-Alanine <=> Pantothenate. ATP + (R)-Pantoate + beta-Alanine <=> AMP + Diphosphate + Pantothenate (R02473, EC 6.3.2.1). Catalysed by pantoate--beta-alanine ligase: GII33_03730.

[Phenylalanine biosynthesis, chorismate => phenylpyruvate => phenylalanine (module M00024, partly present)]
1) Chorismate <=> Prephenate (R01715, EC 5.4.99.5). Catalysed by chorismate mutase: GII33_05495.
2) Prephenate <=> Phenylpyruvate. Prephenate <=> Phenylpyruvate + H2O + CO2 (R01373, EC 4.2.1.51). Catalysed by prephenate dehydratase: pheA (GII33_22285).
3) Phenylpyruvate <=> L-Phenylalanine. L-Phenylalanine + 2-Oxoglutarate <=> Phenylpyruvate + L-Glutamate (R00694, EC 2.6.1.9). Catalysed by histidinol-phosphate aminotransferase: GII33_12715, GII33_13120, GII33_13845, hisC.

[Grixazone biosynthesis, aspartate 4-semialdehyde => grixazone B (module M00905, partly present)]
1) L-Aspartate 4-semialdehyde => 2-Amino-4,5-dihydroxy-6-oxo-7-(phosphooxy)heptanoate. 2-Amino-4,5-dihydroxy-6-oxo-7-(phosphooxy)heptanoate <=> Glycerone phosphate + L-Aspartate 4-semialdehyde (R10673, EC 4.1.2.56). Catalysed by 2-amino-4,5-dihydroxy-6-oxo-7-(phosphooxy)heptanoate synthase: GII33_11540.
2) 2-Amino-4,5-dihydroxy-6-oxo-7-(phosphooxy)heptanoate <=> 3-Amino-4-hydroxybenzoate. 2-Amino-4,5-dihydroxy-6-oxo-7-(phosphooxy)heptanoate <=> 3-Amino-4-hydroxybenzoate + Orthophosphate + 2 H2O (R10469, EC 4.1.99.20). Catalysed by 3-amino-4-hydroxybenzoic acid synthase: GII33_11545.
3) 3-Amino-4-hydroxybenzoate <=> Grixazone B. Reaction R10720. No gene is listed for this step.

[Zeaxanthin biosynthesis, lycopene => beta-carotene => zeaxanthin (module M01045, partly present)]
1) Lycopene <=> gamma-Carotene (R05341, EC 5.5.1.19). Catalysed by lycopene beta-cyclase: GII33_11575.
2) gamma-Carotene <=> beta-Carotene (R03824, EC 5.5.1.19). Catalysed by lycopene beta-cyclase: GII33_11575.
3) beta-Carotene <=> beta-Cryptoxanthin. Reaction R07558. No gene is listed for this step.
4) beta-Cryptoxanthin <=> Zeaxanthin. Reaction R07559. No gene is listed for this step.

[Further reactions]
- Obtusifoliol <=> 4alpha-Methyl-5alpha-ergosta-8,14,24(28)-trien-3beta-ol. Obtusifoliol + 3 [Reduced NADPH---hemoprotein reductase] + 3 Oxygen <=> 4alpha-Methyl-5alpha-ergosta-8,14,24(28)-trien-3beta-ol + Formate + 3 [Oxidized NADPH---hemoprotein reductase] + 4 H2O (R05731, EC 1.14.14.154). Catalysed by sterol 14alpha-demethylase: GII33_17740.
- Lanosterol <=> 4,4-Dimethyl-5alpha-cholesta-8,14,24-trien-3beta-ol. Lanosterol + 3 [Reduced NADPH---hemoprotein reductase] + 3 Oxygen <=> 4,4-Dimethyl-5alpha-cholesta-8,14,24-trien-3beta-ol + Formate + 3 [Oxidized NADPH---hemoprotein reductase] + 4 H2O (R05640, EC 1.14.14.154). Catalysed by sterol 14alpha-demethylase: GII33_17740.
- OPC8-CoA <=> trans-2-Enoyl-OPC8-CoA. OPC8-CoA + FAD <=> trans-2-Enoyl-OPC8-CoA + FADH2 (R07888, EC 1.3.3.6). Catalysed by acyl-CoA oxidase: GII33_18725.
- 3-Oxo-OPC8-CoA <=> OPC6-CoA. OPC6-CoA + Acetyl-CoA <=> CoA + 3-Oxo-OPC8-CoA (R07891, EC 2.3.1.16). Catalysed by acetyl-CoA acyltransferase: GII33_03800, GII33_03885, GII33_15145, GII33_04090, GII33_04105, GII33_16450, GII33_19365.
- OPC6-CoA <=> trans-2-Enoyl-OPC6-CoA. OPC6-CoA + FAD <=> trans-2-Enoyl-OPC6-CoA + FADH2 (R07892, EC 1.3.3.6). Catalysed by acyl-CoA oxidase: GII33_18725.
- 3-Oxo-OPC6-CoA <=> OPC4-CoA. OPC4-CoA + Acetyl-CoA <=> CoA + 3-Oxo-OPC6-CoA (R07895, EC 2.3.1.16). Catalysed by acetyl-CoA acyltransferase: GII33_03800, GII33_03885, GII33_15145, GII33_04090, GII33_04105, GII33_16450, GII33_19365.
- OPC4-CoA <=> trans-2-Enoyl-OPC4-CoA. OPC4-CoA + FAD <=> trans-2-Enoyl-OPC4-CoA + FADH2 (R07896, EC 1.3.3.6). Catalysed by acyl-CoA oxidase: GII33_18725.
- 3-Oxo-OPC4-CoA <=> (+)-7-Isojasmonic acid CoA. (+)-7-Isojasmonic acid CoA + Acetyl-CoA <=> CoA + 3-Oxo-OPC4-CoA (R07899, EC 2.3.1.16). Catalysed by acetyl-CoA acyltransferase: GII33_03800, GII33_03885, GII33_15145, GII33_04090, GII33_04105, GII33_16450, GII33_19365.
- Acetyl-CoA <=> Acetoacetyl-CoA. 2 Acetyl-CoA <=> CoA + Acetoacetyl-CoA (R00238, EC 2.3.1.16, 2.3.1.9). Catalysed by acetyl-CoA C-acetyltransferase: GII33_01440, GII33_02385, GII33_02810, GII33_02910, GII33_03800, GII33_03885, GII33_03905, GII33_04470, GII33_06460, GII33_08150, GII33_15075, GII33_15085, GII33_15145, GII33_19880, GII33_20320; acetyl-CoA acyltransferase: GII33_03800, GII33_03885, GII33_15145, GII33_04090, GII33_04105, GII33_16450, GII33_19365.
- 2-Phosphoglycolate <=> Glycolate. 2-Phosphoglycolate + H2O <=> Glycolate + Orthophosphate (R01334, EC 3.1.3.18). Catalysed by phosphoglycolate phosphatase: GII33_13850.
- Glycolate + Oxygen <=> Glyoxylate + Hydrogen peroxide (R00475, EC 1.1.3.15). Catalysed by glycolate dehydrogenase FAD-linked subunit: GII33_19560.
- Glycine <=> L-Serine. 5,10-Methylenetetrahydrofolate + Glycine + H2O <=> Tetrahydrofolate + L-Serine (R00945, EC 2.1.2.1). Catalysed by glycine hydroxymethyltransferase: GII33_06595.
- Glycine <=> Ammonia. Glycine + Tetrahydrofolate + NAD+ <=> 5,10-Methylenetetrahydrofolate + Ammonia + CO2 + NADH + H+ (R01221, EC 1.4.1.27). Catalysed by glycine cleavage system P protein (glycine dehydrogenase): gcvP (GII33_12345); dihydrolipoyl dehydrogenase: lpdA (GII33_01665); glycine cleavage system T protein (aminomethyltransferase): gcvT (GII33_13655); glycine cleavage system H protein: gcvH (GII33_12370).
- 2-Methoxy-6-all-trans-polyprenyl-1,4-benzoquinol <=> 5-Methoxy-2-methyl-3-(all-trans-polyprenyl)benzene-1,4-diol. S-Adenosyl-L-methionine + 2-Methoxy-6-all-trans-polyprenyl-1,4-benzoquinol <=> S-Adenosyl-L-homocysteine + 5-Methoxy-2-methyl-3-(all-trans-polyprenyl)benzene-1,4-diol (R09737, EC 2.1.1.201). Catalysed by demethylmenaquinone methyltransferase / 2-methoxy-6-polyprenyl-1,4-benzoquinol methylase: GII33_18520.
- D-Fructose 6-phosphate <=> D-Mannose 6-phosphate. D-Mannose 6-phosphate <=> D-Fructose 6-phosphate (R00772, EC 5.3.1.8). Catalysed by mannose-6-phosphate isomerase: manA (GII33_15440).
- D-Mannose 6-phosphate <=> D-Mannose 1-phosphate (R01818, EC 5.4.2.8). Catalysed by phosphomannomutase: GII33_10890.
- D-Mannose 1-phosphate <=> GDP-mannose. GTP + D-Mannose 1-phosphate <=> Diphosphate + GDP-mannose (R00885, EC 2.7.7.13). Catalysed by mannose-1-phosphate guanylyltransferase: GII33_07680.
- Anthraniloyl-CoA <=> 2-Methylquinolin-4-ol. Anthraniloyl-CoA + 2 Malonyl-CoA <=> 2-Methylquinolin-4-ol + 3 CO2 + 3 CoA (R12049, EC 2.3.1.-). Catalysed by acyl carrier protein: GII33_14040.
- Indoleglycerol phosphate <=> Indole. Indoleglycerol phosphate <=> Indole + D-Glyceraldehyde 3-phosphate (R02340, EC 4.2.1.20). Catalysed by tryptophan synthase alpha chain: GII33_13055; tryptophan synthase beta chain: trpB; tryptophan synthase beta chain: GII33_00495.
- L-Methionine <=> S-Adenosyl-L-methionine. Orthophosphate + Diphosphate + S-Adenosyl-L-methionine <=> ATP + L-Methionine + H2O (R00177, EC 2.5.1.6). Catalysed by S-adenosylmethionine synthetase: GII33_11845.
- L-4-Hydroxyphenylglycine + L-Arginine + L-Serine <=> Nocardicin G. 5 ATP + 3 L-4-Hydroxyphenylglycine + L-Arginine + L-Serine + H2O <=> 5 AMP + 5 Diphosphate + Nocardicin G + L-4-Hydroxyphenylglycyl-L-arginine (R10880). Catalysed by MbtH protein: GII33_17325.
- delta-Carotene <=> alpha-Carotene (R06962, EC 5.5.1.19). Catalysed by lycopene beta-cyclase: GII33_11575.
- Fe-coproporphyrin III <=> Heme. Fe-coproporphyrin III + 2 Hydrogen peroxide <=> Heme + 2 CO2 + 4 H2O (R11522, EC 1.3.98.5). Catalysed by hydrogen peroxide-dependent heme synthase: GII33_10090.
- L-Arogenate <=> L-Phenylalanine. L-Arogenate <=> L-Phenylalanine + H2O + CO2 (R00691, EC 4.2.1.51). Catalysed by prephenate dehydratase: pheA.
- O-Acetyl-L-serine + Hydrogen sulfide <=> L-Cysteine. O-Acetyl-L-serine + Hydrogen sulfide <=> L-Cysteine + Acetate (R00897, EC 2.5.1.47). Catalysed by cysteine synthase: GII33_18650.
- trans,trans-Farnesyl diphosphate <=> di-trans,poly-cis-Undecaprenyl diphosphate. trans,trans-Farnesyl diphosphate + 8 Isopentenyl diphosphate <=> di-trans,poly-cis-Undecaprenyl diphosphate + 8 Diphosphate (R06447, EC 2.5.1.31). Catalysed by undecaprenyl diphosphate synthase: GII33_14245.
- Lanosterol <=> 4,4-Dimethyl-5alpha-cholesta-8,14,24-trien-3beta-ol. Lanosterol + 6 Reduced ferredoxin + 6 H+ + 3 Oxygen <=> 4,4-Dimethyl-5alpha-cholesta-8,14,24-trien-3beta-ol + Formate + 6 Oxidized ferredoxin + 4 H2O (R12323, EC 1.14.15.36). Catalysed by sterol 14alpha-demethylase: GII33_17740.
- Acyl-carrier protein + Malonyl-CoA <=> Malonyl-[acyl-carrier protein]. Malonyl-CoA + Acyl-carrier protein <=> CoA + Malonyl-[acyl-carrier protein] (R01626, EC 2.3.1.39). Catalysed by [acyl-carrier-protein] S-malonyltransferase: GII33_14035.
- Links Long-chain acyl-[acyl-carrier protein] + Malonyl-[acyl-carrier protein] and Acyl-carrier protein + Long-chain 3-oxoacyl-[acyl-carrier protein]. Long-chain acyl-[acyl-carrier protein] + Malonyl-[acyl-carrier protein] <=> Long-chain 3-oxoacyl-[acyl-carrier protein] + CO2 + Acyl-carrier protein (R13258, EC 2.3.1.293). Catalysed by meromycolic acid 3-oxoacyl-[acyl-carrier protein] synthase I: GII33_14045.
- Links Very-long-chain acyl-[acyl-carrier protein] + Malonyl-[acyl-carrier protein] and Acyl-carrier protein + Very-long-chain 3-oxoacyl-[acyl-carrier protein]. Very-long-chain acyl-[acyl-carrier protein] + Malonyl-[acyl-carrier protein] <=> Very-long-chain 3-oxoacyl-[acyl-carrier protein] + CO2 + Acyl-carrier protein (R13262, EC 2.3.1.293). Catalysed by meromycolic acid 3-oxoacyl-[acyl-carrier protein] synthase I: GII33_14045.
- Ultra-long-chain mono-unsaturated acyl-[acyl-carrier protein] + Malonyl-[acyl-carrier protein] <=> Ultra-long-chain mono-unsaturated 3-oxo-fatty acyl-[acyl-carrier protein]. Ultra-long-chain mono-unsaturated acyl-[acyl-carrier protein] + Malonyl-[acyl-carrier protein] <=> Ultra-long-chain mono-unsaturated 3-oxo-fatty acyl-[acyl-carrier protein] + CO2 + Acyl-carrier protein (R13266, EC 2.3.1.293). Catalysed by meromycolic acid 3-oxoacyl-[acyl-carrier protein] synthase I: GII33_14045.
- Ultra-long-chain mono-unsaturated 3-oxo-fatty acyl-[acyl-carrier protein] <=> Ultra-long-chain mono-unsaturated (3R)-3-hydroxyacyl-[acyl-carrier protein]. Ultra-long-chain mono-unsaturated (3R)-3-hydroxyacyl-[acyl-carrier protein] + NADP+ <=> Ultra-long-chain mono-unsaturated 3-oxo-fatty acyl-[acyl-carrier protein] + NADPH + H+ (R13267, EC 1.1.1.-). Catalysed by meromycolic acid 3-oxoacyl-[acyl-carrier protein] reductase: GII33_11430.
- Ultra-long-chain mono-unsaturated (3R)-3-hydroxyacyl-[acyl-carrier protein] <=> Ultra-long-chain mono-unsaturated trans-2-enoyl-[acyl-carrier protein]. Ultra-long-chain mono-unsaturated (3R)-3-hydroxyacyl-[acyl-carrier protein] <=> Ultra-long-chain mono-unsaturated trans-2-enoyl-[acyl-carrier protein] + H2O (R13268, EC 4.2.1.-). Catalysed by meromycolic acid (3R)-3-hydroxyacyl-[acyl-carrier protein] dehydratase HadAB: GII33_18475.
- Ultra-long-chain mono-unsaturated trans-2-enoyl-[acyl-carrier protein] <=> Ultra-long-chain mono-unsaturated acyl-[acyl-carrier protein]. Ultra-long-chain mono-unsaturated acyl-[acyl-carrier protein] + NAD+ <=> Ultra-long-chain mono-unsaturated trans-2-enoyl-[acyl-carrier protein] + NADH + H+ (R13269, EC 1.3.1.118). Catalysed by meromycolic acid enoyl-[acyl-carrier protein] reductase: fabI (GII33_11425).
- Ultra-long-chain di-unsaturated 3-oxo-fatty acyl-[acyl-carrier protein] <=> Ultra-long-chain di-unsaturated (3R)-3-hydroxyacyl-[acyl-carrier protein]. Ultra-long-chain di-unsaturated (3R)-3-hydroxyacyl-[acyl-carrier protein] + NADP+ <=> Ultra-long-chain di-unsaturated 3-oxo-fatty acyl-[acyl-carrier protein] + NADPH + H+ (R13271, EC 1.1.1.-). Catalysed by meromycolic acid 3-oxoacyl-[acyl-carrier protein] reductase: GII33_11430.
- Ultra-long-chain di-unsaturated trans-2-enoyl-[acyl-carrier protein] <=> Ultra-long-chain di-unsaturated acyl-[acyl-carrier protein]. Ultra-long-chain di-unsaturated acyl-[acyl-carrier protein] + NAD+ <=> Ultra-long-chain di-unsaturated trans-2-enoyl-[acyl-carrier protein] + NADH + H+ (R13273, EC 1.3.1.118). Catalysed by meromycolic acid enoyl-[acyl-carrier protein] reductase: fabI.
- Acetyl-CoA <=> Malonyl-CoA. ATP + Acetyl-CoA + HCO3- <=> ADP + Orthophosphate + Malonyl-CoA (R00742, EC 6.4.1.2). Catalysed by acetyl-CoA carboxylase biotin carboxyl carrier protein: GII33_16670; acetyl-CoA/propionyl-CoA/long-chain acyl-CoA carboxylase, biotin carboxylase, biotin carboxyl carrier protein: GII33_07575; acetyl-CoA/propionyl-CoA carboxylase carboxyl transferase subunit: GII33_14050.
- Acetaldehyde <=> Acetate. Acetaldehyde + NAD+ + H2O <=> Acetate + NADH + H+ (R00710, EC 1.2.1.3). Catalysed by aldehyde dehydrogenase (NAD+): GII33_02970, GII33_04160, GII33_04615, GII33_05865, GII33_06410, GII33_14960, GII33_17760, GII33_19065, GII33_19860, GII33_19935.
- Acetate <=> Acetyl-CoA. ATP + Acetate + CoA <=> AMP + Diphosphate + Acetyl-CoA (R00235, EC 6.2.1.1). Catalysed by acetyl-CoA synthetase: GII33_06180, GII33_08545, GII33_19385, acs (GII33_20550).
- Propanoyl-CoA + Acetyl-CoA <=> 2-Methylacetoacetyl-CoA. Propanoyl-CoA + Acetyl-CoA <=> CoA + 2-Methylacetoacetyl-CoA (R00927, EC 2.3.1.16). Catalysed by acetyl-CoA acyltransferase: GII33_03800, GII33_03885, GII33_15145, GII33_04090, GII33_04105, GII33_16450, GII33_19365.
- cis-beta-D-Glucosyl-2-hydroxycinnamate <=> cis-2-Hydroxycinnamate. cis-beta-D-Glucosyl-2-hydroxycinnamate + H2O <=> cis-2-Hydroxycinnamate + D-Glucose (R04998, EC 3.2.1.21). Catalysed by beta-glucosidase: GII33_14205; beta-glucosidase: GII33_05855.
- Acetaldehyde <=> Acetate. Acetaldehyde + NADP+ + H2O <=> Acetate + NADPH + H+ (R00711, EC 1.2.1.-). Catalysed by aldehyde dehydrogenase: GII33_22470.
- Malonyl-CoA <=> Dodecanoyl-[acyl-carrier protein]. Malonyl-CoA + Acetyl-CoA <=> Dodecanoyl-[acyl-carrier protein] (R11671). Catalysed by 3-oxoacyl-[acyl-carrier protein] reductase: fabG (GII33_02805), GII33_06220, fabG (GII33_15130), GII33_17720, GII33_19370, GII33_20325; [acyl-carrier-protein] S-malonyltransferase: GII33_14035.
- Pyruvate <=> Phosphoenolpyruvate. ATP + Pyruvate + H2O <=> AMP + Phosphoenolpyruvate + Orthophosphate (R00199, EC 2.7.9.2). Catalysed by pyruvate, water dikinase: ppsA (GII33_14690).
- Pyruvate <=> Phosphoenolpyruvate. ATP + Pyruvate <=> ADP + Phosphoenolpyruvate (R00200, EC 2.7.1.40). Catalysed by pyruvate kinase: pyk (GII33_13035).
- Pyruvate <=> Acetyl-CoA. Pyruvate + CoA + NAD+ <=> Acetyl-CoA + CO2 + NADH + H+ (R00209, EC 1.2.1.104). Catalysed by pyruvate dehydrogenase E1 component: aceE (GII33_14025); dihydrolipoyl dehydrogenase: lpdA; pyruvate dehydrogenase E2 component (dihydrolipoyllysine-residue acetyltransferase): sucB (GII33_13665).
- Oxaloacetate <=> Phosphoenolpyruvate. GTP + Oxaloacetate <=> GDP + Phosphoenolpyruvate + CO2 (R00431, EC 4.1.1.32). Catalysed by phosphoenolpyruvate carboxykinase (GTP): GII33_01590.
- Oxaloacetate <=> Phosphoenolpyruvate. ITP + Oxaloacetate <=> IDP + Phosphoenolpyruvate + CO2 (R00726, EC 4.1.1.32). Catalysed by phosphoenolpyruvate carboxykinase (GTP): GII33_01590.
- Sinapyl alcohol <=> Syringyl lignin (R03919, EC 1.11.1.21). Catalysed by catalase-peroxidase: katG (GII33_12065).
- L-Tyrosine <=> 3-(4-Hydroxyphenyl)pyruvate. L-Tyrosine + 2-Oxoglutarate <=> 3-(4-Hydroxyphenyl)pyruvate + L-Glutamate (R00734, EC 2.6.1.9). Catalysed by histidinol-phosphate aminotransferase: GII33_12715, GII33_13120, GII33_13845, hisC.
- Coniferyl alcohol <=> Guaiacyl lignin (R02596, EC 1.11.1.21). Catalysed by catalase-peroxidase: katG.
- 4-Coumaryl alcohol <=> p-Hydroxyphenyl lignin (R04007, EC 1.11.1.21). Catalysed by catalase-peroxidase: katG.
- all-trans-Neurosporene <=> beta-Zeacarotene (R04801, EC 5.5.1.19). Catalysed by lycopene beta-cyclase: GII33_11575.
- Isopentenyl diphosphate + Geranyl diphosphate <=> 2-cis,6-trans-Farnesyl diphosphate. Geranyl diphosphate + Isopentenyl diphosphate <=> 2-cis,6-trans-Farnesyl diphosphate + Diphosphate (R08528, EC 2.5.1.68). Catalysed by short-chain Z-isoprenyl diphosphate synthase: GII33_06580, GII33_06810, uppS (GII33_06855), GII33_06870.
- Dimethylallyl diphosphate <=> tRNA containing 6-isopentenyladenosine. Dimethylallyl diphosphate + tRNA adenine <=> Diphosphate + tRNA containing 6-isopentenyladenosine (R01122, EC 2.5.1.75). Catalysed by tRNA dimethylallyltransferase: miaA (GII33_09820).
- Dimethylallyl diphosphate <=> 1-Hydroxy-2-methyl-2-butenyl 4-diphosphate. Dimethylallyl diphosphate + 2 Oxidized ferredoxin + H2O <=> 1-Hydroxy-2-methyl-2-butenyl 4-diphosphate + 2 Reduced ferredoxin + 2 H+ (R08210, EC 1.17.7.4). Catalysed by 4-hydroxy-3-methylbut-2-en-1-yl diphosphate reductase: GII33_06690.
- Menaquinone <=> Menaquinol. Menaquinone + H+ + NADH <=> Menaquinol + NAD+ (R02964, EC 1.6.5.2). Catalysed by NAD(P)H dehydrogenase (quinone): GII33_03470.
- Isochorismate <=> (2S,3S)-2,3-Dihydro-2,3-dihydroxybenzoate. Isochorismate + H2O <=> (2S,3S)-2,3-Dihydro-2,3-dihydroxybenzoate + Pyruvate (R03037, EC 3.3.2.1). Catalysed by bifunctional isochorismate lyase / aryl carrier protein: GII33_06910.
- (2S,3S)-2,3-Dihydro-2,3-dihydroxybenzoate <=> 2,3-Dihydroxybenzoate. (2S,3S)-2,3-Dihydro-2,3-dihydroxybenzoate + NAD+ <=> 2,3-Dihydroxybenzoate + NADH + H+ (R01505, EC 1.3.1.28). Catalysed by 2,3-dihydro-2,3-dihydroxybenzoate dehydrogenase: GII33_11350.
- 2,3-Dihydroxybenzoate <=> Enterochelin. 6 ATP + 3 2,3-Dihydroxybenzoate + 3 L-Serine <=> Enterochelin + 6 AMP + 6 Diphosphate (R07644, EC 6.3.2.14). Catalysed by bifunctional isochorismate lyase / aryl carrier protein: GII33_06910; enterobactin synthetase component D / holo-[acyl-carrier protein] synthase: GII33_09595; 2,3-dihydroxybenzoate---[aryl-carrier protein] ligase: GII33_06980, GII33_11340.
- Isochorismate <=> Salicylate. Isochorismate <=> Salicylate + Pyruvate (R06602, EC 4.2.99.21). Catalysed by salicylate synthetase: GII33_20225.
- Phylloquinol <=> Phylloquinone. Phylloquinone + NADH + H+ <=> Phylloquinol + NAD+ (R03816, EC 1.6.5.2). Catalysed by NAD(P)H dehydrogenase (quinone): GII33_03470.
- L-Valine <=> 3-Methyl-2-oxobutanoic acid. L-Valine + Pyruvate <=> 3-Methyl-2-oxobutanoic acid + L-Alanine (R01215, EC 2.6.1.66). Catalysed by alanine-synthesizing transaminase: GII33_02535, GII33_16035.
- 2-Oxoglutarate <=> Succinyl-CoA. 2-Oxoglutarate + CoA + NAD+ <=> Succinyl-CoA + CO2 + NADH + H+ (R08549, EC 1.2.1.105). Catalysed by dihydrolipoyl dehydrogenase: lpdA; multifunctional 2-oxoglutarate metabolism enzyme: GII33_07840.
- L-Glutamate <=> 2-Oxoglutarate. 2 L-Glutamate + NADP+ <=> L-Glutamine + 2-Oxoglutarate + NADPH + H+ (R00114, EC 1.4.1.13). Catalysed by glutamate synthase (NADPH) large chain: GII33_07950, gltB (GII33_13045), gltB (GII33_22435); glutamate synthase (NADPH) small chain: gltD (GII33_13040), gltD (GII33_22430).
- L-Glutamate <=> L-Glutamyl 5-phosphate. ATP + L-Glutamate <=> ADP + L-Glutamyl 5-phosphate (R00239, EC 2.7.2.11). Catalysed by glutamate 5-kinase: GII33_08925.
- L-Glutamate <=> N-Acetyl-L-glutamate. Acetyl-CoA + L-Glutamate <=> CoA + N-Acetyl-L-glutamate (R00259, EC 2.3.1.1). Catalysed by amino-acid N-acetyltransferase: GII33_09740; glutamate N-acetyltransferase / amino-acid N-acetyltransferase: argJ (GII33_12685); N-acetylglutamate synthase: GII33_20200.
- N-Acetyl-L-glutamate <=> N-Acetyl-L-glutamate 5-phosphate. ATP + N-Acetyl-L-glutamate <=> ADP + N-Acetyl-L-glutamate 5-phosphate (R02649, EC 2.7.2.8). Catalysed by acetylglutamate kinase: argB (GII33_12680).
- L-Glutamate + L-Aspartate 4-semialdehyde <=> 2-Oxoglutarate + L-2,4-Diaminobutanoate (R06977, EC 2.6.1.76). Catalysed by diaminobutyrate-2-oxoglutarate transaminase: ectB (GII33_08940).
- Uroporphyrinogen I <=> Coproporphyrinogen I. Uroporphyrinogen I <=> Coproporphyrinogen I + 4 CO2 (R04972, EC 4.1.1.37). Catalysed by uroporphyrinogen decarboxylase: hemE.
- Coproporphyrinogen III <=> Coproporphyrin III. Coproporphyrinogen III + 3 Oxygen <=> Coproporphyrin III + 3 Hydrogen peroxide (R04178, EC 1.3.3.15). Catalysed by protoporphyrinogen/coproporphyrinogen III oxidase: GII33_10080.
- Protoporphyrin <=> Magnesium protoporphyrin. ATP + Protoporphyrin + Magnesium cation + H2O <=> ADP + Orthophosphate + Magnesium protoporphyrin + 2 H+ (R03877, EC 6.6.1.1). Catalysed by magnesium chelatase subunit D: GII33_09450; magnesium chelatase subunit I: GII33_17915.
- Heme <=> Heme O. Heme + H2O + trans,trans-Farnesyl diphosphate <=> Heme O + Diphosphate (R07411, EC 2.5.1.141). Catalysed by heme o synthase: GII33_11665.
- Heme O <=> Heme A. Heme O + H2O + 2 Acceptor <=> Heme A + 2 Reduced acceptor (R07412, EC 1.17.99.9). Catalysed by heme a synthase: GII33_11650.
- Heme <=> Biliverdin. Heme + 6 Reduced ferredoxin + 3 Oxygen + 6 H+ <=> Biliverdin + Fe2+ + CO + 6 Oxidized ferredoxin + 3 H2O (R11579, EC 1.14.15.20). Catalysed by heme oxygenase (biliverdin-producing, ferredoxin): GII33_13715.
- 3-Phospho-D-glycerate <=> 3-Phospho-D-glyceroyl phosphate. ATP + 3-Phospho-D-glycerate <=> ADP + 3-Phospho-D-glyceroyl phosphate (R01512, EC 2.7.2.3). Catalysed by phosphoglycerate kinase: pgk (GII33_11755).
- 3-Phospho-D-glycerate <=> 3-Phosphonooxypyruvate. 3-Phospho-D-glycerate + NAD+ <=> 3-Phosphonooxypyruvate + NADH + H+ (R01513, EC 1.1.1.95). Catalysed by D-3-phosphoglycerate dehydrogenase / 2-oxoglutarate reductase: GII33_14680.
- L-Serine <=> Pyruvate. L-Serine <=> Pyruvate + Ammonia (R00220, EC 4.3.1.19). Catalysed by threonine dehydratase: ilvA (GII33_13270).
- L-Serine <=> O-Phospho-L-serine. O-Phospho-L-serine + H2O <=> L-Serine + Orthophosphate (R00582, EC 3.1.3.3). Catalysed by phosphoserine phosphatase: serB (GII33_15345).
- O-Phospho-L-serine <=> 3-Phosphonooxypyruvate. O-Phospho-L-serine + 2-Oxoglutarate <=> 3-Phosphonooxypyruvate + L-Glutamate (R04173, EC 2.6.1.52). Catalysed by phosphoserine aminotransferase: GII33_05245.
- L-Serine <=> L-Cysteine. L-Serine + Hydrogen sulfide <=> L-Cysteine + H2O (R00891, EC 4.2.1.22). Catalysed by cystathionine beta-synthase: GII33_06465.
- L-Serine <=> L-Cystathionine. L-Serine + L-Homocysteine <=> L-Cystathionine + H2O (R01290, EC 4.2.1.22). Catalysed by cystathionine beta-synthase: GII33_06465.
- L-Cystathionine <=> L-Homocysteine. L-Cystathionine + H2O <=> L-Homocysteine + Ammonia + Pyruvate (R01286, EC 4.4.1.13). Catalysed by cysteine-S-conjugate beta-lyase: GII33_00475.
- L-Homocysteine <=> L-Methionine. 5-Methyltetrahydrofolate + L-Homocysteine <=> Tetrahydrofolate + L-Methionine (R00946, EC 2.1.1.13). Catalysed by 5-methyltetrahydrofolate--homocysteine methyltransferase: metH (GII33_11160).
- 2-(2'-Methylthio)ethylmalic acid <=> 3-(2'-Methylthio)ethylmalic acid (R08620, EC 4.2.1.170). Catalysed by 3-isopropylmalate/(R)-2-methylmalate dehydratase large subunit: leuC.
- 2-Oxo-5-methylthiopentanoic acid <=> Homomethionine. 2-Oxo-5-methylthiopentanoic acid + L-Amino acid <=> Homomethionine + 2-Oxo acid (R08622, EC 2.6.1.-). Catalysed by branched-chain amino acid aminotransferase: GII33_13650.
- L-Homocysteine <=> L-Methionine. 5-Methyltetrahydropteroyltri-L-glutamate + L-Homocysteine <=> Tetrahydropteroyltri-L-glutamate + L-Methionine (R04405, EC 2.1.1.14). Catalysed by 5-methyltetrahydropteroyltriglutamate--homocysteine methyltransferase: metE (GII33_07515).
- D-Glycerate <=> 2-Phospho-D-glycerate. D-Glycerate + ATP <=> 2-Phospho-D-glycerate + ADP (R08572, EC 2.7.1.165). Catalysed by glycerate 2-kinase: GII33_13625.
- 2-Phospho-D-glycerate <=> Phosphoenolpyruvate. 2-Phospho-D-glycerate <=> Phosphoenolpyruvate + H2O (R00658, EC 4.2.1.11). Catalysed by enolase 1/2/3: GII33_06335.
- 2-Phospho-D-glycerate <=> 3-Phospho-D-glycerate (R01518, EC 5.4.2.11). Catalysed by 2,3-bisphosphoglycerate-dependent phosphoglycerate mutase: GII33_18855.
- Ammonia <=> L-Glutamine. L-Glutamine + H2O <=> L-Glutamate + Ammonia (R00256, EC 3.5.1.2, 6.3.5.5). Catalysed by glutaminase: glsA (GII33_08130); carbamoyl-phosphate synthase large subunit: carB; carbamoyl-phosphate synthase small subunit: carA; phosphoribosylformylglycinamidine synthase subunit PurQ / glutaminase: purQ (GII33_20110).
- L-Proline <=> (S)-1-Pyrroline-5-carboxylate. L-Proline + NAD+ <=> (S)-1-Pyrroline-5-carboxylate + NADH + H+ (R01248, EC 1.5.1.2). Catalysed by pyrroline-5-carboxylate reductase: proC (GII33_18810).
- L-Proline <=> (S)-1-Pyrroline-5-carboxylate. L-Proline + NADP+ <=> (S)-1-Pyrroline-5-carboxylate + NADPH + H+ (R01251, EC 1.5.1.2). Catalysed by pyrroline-5-carboxylate reductase: proC.
- L-Proline <=> (S)-1-Pyrroline-5-carboxylate. L-Proline + Quinone <=> (S)-1-Pyrroline-5-carboxylate + Hydroquinone (R01253, EC 1.5.5.2). Catalysed by RHH-type transcriptional regulator, proline utilization regulon repressor / proline dehydrogenase / delta 1-pyrroline-5-carboxylate dehydrogenase: GII33_21550.
- ATP + Glycerol <=> ADP + sn-Glycerol 3-phosphate (R00847, EC 2.7.1.30). Catalysed by glycerol kinase: glpK (GII33_07420).
- Links sn-Glycerol 3-phosphate and Glycerol. sn-Glycerol 3-phosphate + H2O <=> Glycerol + Orthophosphate (R00841, EC 3.1.3.21). Catalysed by glycerol-1-phosphatase: GII33_12620.
- Links 1-Acylglycerol and Glycerol. 1-Acylglycerol + H2O <=> Glycerol + Fatty acid (R01351, EC 3.1.1.23). Catalysed by acylglycerol lipase: GII33_10055.
- Links D-Glyceraldehyde and D-Glycerate. D-Glyceraldehyde + NAD+ + H2O <=> D-Glycerate + NADH + H+ (R01752, EC 1.2.1.3). Catalysed by aldehyde dehydrogenase (NAD+): GII33_02970, GII33_04160, GII33_04615, GII33_05865, GII33_06410, GII33_14960, GII33_17760, GII33_19065, GII33_19860, GII33_19935.
- Links Triacylglycerol and 1,2-Diacyl-sn-glycerol. Triacylglycerol + H2O <=> 1,2-Diacyl-sn-glycerol + Fatty acid (R02250, EC 3.1.1.3). Catalysed by triacylglycerol lipase: GII33_05380.
- CDP-diacylglycerol <=> Phosphatidylserine. CDP-diacylglycerol + L-Serine <=> CMP + Phosphatidylserine (R01800, EC 2.7.8.8). Catalysed by CDP-diacylglycerol---serine O-phosphatidyltransferase: GII33_02000.
- Phosphatidylserine <=> Phosphatidylethanolamine. Phosphatidylserine <=> Phosphatidylethanolamine + CO2 (R02055, EC 4.1.1.65). Catalysed by phosphatidylserine decarboxylase: GII33_02005.
- Phosphatidate <=> CDP-diacylglycerol. CTP + Phosphatidate <=> Diphosphate + CDP-diacylglycerol (R01799, EC 2.7.7.41). Catalysed by phosphatidate cytidylyltransferase: GII33_09320.
- Phosphatidate <=> 1-Acyl-sn-glycerol 3-phosphate. Phosphatidate + CoA <=> 1-Acyl-sn-glycerol 3-phosphate + Acyl-CoA (R02241, EC 2.3.1.51). Catalysed by 1-acyl-sn-glycerol-3-phosphate acyltransferase: GII33_00315, GII33_13500.
- Links Triacylglycerol and 1,2-Diacyl-sn-glycerol. Triacylglycerol + CoA <=> 1,2-Diacyl-sn-glycerol + Acyl-CoA (R02251, EC 2.3.1.20). Catalysed by wax synthase / diacylglycerol O-acyltransferase: GII33_02545, GII33_04895, GII33_05640, GII33_08600, GII33_16810; diacylglycerol O-acyltransferase / trehalose O-mycolyltransferase / mycolyltransferase Ag85: GII33_17610, GII33_22105.
- ADP <=> ATP. ATP + NDP <=> ADP + Nucleoside triphosphate (R00331, EC 2.7.4.6). Catalysed by nucleoside-diphosphate kinase: GII33_08900.
- L-Ornithine <=> L-Glutamate 5-semialdehyde. L-Ornithine + 2-Oxoglutarate <=> L-Glutamate 5-semialdehyde + L-Glutamate (R00667, EC 2.6.1.13). Catalysed by ornithine--oxo-acid transaminase: rocD (GII33_06540).
- L-Glutamate 5-semialdehyde <=> L-Glutamyl 5-phosphate. L-Glutamate 5-semialdehyde + Orthophosphate + NADP+ <=> L-Glutamyl 5-phosphate + NADPH + H+ (R03313, EC 1.2.1.41). Catalysed by glutamate-5-semialdehyde dehydrogenase: GII33_14515.
- N-Acetyl-L-glutamate 5-semialdehyde <=> N-Acetyl-L-glutamate 5-phosphate. N-Acetyl-L-glutamate 5-semialdehyde + Orthophosphate + NADP+ <=> N-Acetyl-L-glutamate 5-phosphate + NADPH + H+ (R03443, EC 1.2.1.38). Catalysed by N-acetyl-gamma-glutamyl-phosphate reductase: GII33_12690.
